Nucleotide Salvage Pathway in an organism or community that the file does not name
Subsystem of SRR9275506.asm1 (Gibbons-Lab/2021_microbiome_course_data), a genome-scale metabolic model of an organism or community that the file does not name. It holds 95 reactions and 41 genes.
The model file names no subsystems; reactions are grouped by the subsystem or pathway that their identifiers have in BiGG, VMH, KEGG or MetaCyc, so a group may be only a fragment of its pathway.

1. 3'-nucleotidase (UMP) (periplasm) (3NTD2pp), EC 3.1.3.6
   3 UMP + H2O => Phosphate + Uridine  (periplasm)
   Genes: k141_50_39
   Rhea 27890, 27891; KEGG R01877; MetaNetX MNXR94932

2. 3'-nucleotidase (CMP) (periplasm) (3NTD4pp), EC 3.1.3.6
   3 CMP + H2O => Cytidine + Phosphate  (periplasm)
   Genes: k141_50_39
   Rhea 27894, 27895; KEGG R02370; MetaNetX MNXR94934

3. 3'-nucleotidase (AMP) (periplasm) (3NTD7pp), EC 3.1.3.6
   3 AMP + H2O => Adenosine + Phosphate  (periplasm)
   Genes: k141_50_39
   Rhea 27898, 27899; KEGG R01562; MetaNetX MNXR94935

4. 3'-nucleotidase (GMP) (periplasm) (3NTD9pp), EC 3.1.3.6
   Guanosine 3 phosphate + H2O => Guanosine + Phosphate  (periplasm)
   Genes: k141_50_39
   Rhea 27862, 27863; KEGG R02148; MetaNetX MNXR94936

5. Adenylate kinase (ADK1), EC 2.7.4.3
   AMP + ATP <=> 2 ADP  (cytosol)
   Genes: k141_56_170
   Rhea 12973, 12974; KEGG R00127; MetaNetX MNXR95450

6. Adentylate kinase (GTP) (ADK3), EC 2.7.4.10, 2.7.4.4
   AMP + GTP <=> ADP + GDP  (cytosol)
   Genes: k141_56_170 or k141_57_10
   Rhea 29863, 29864; MetaNetX MNXR95452

7. Adenylate cyclase (ADNCYC), EC 4.6.1.1
   ATP => CAMP + Diphosphate  (cytosol)
   Genes: k141_35_170
   Rhea 15389, 15390; KEGG R00089; MetaNetX MNXR95444

8. 3',5'-cyclic-nucleotide phosphodiesterase (PDE1), EC 3.1.4.17, 3.1.4.53
   CAMP + H2O => AMP + H+  (cytosol)
   Rhea 25277, 25278; KEGG R00191; MetaNetX MNXR95886

9. Adenosine kinase (ADNK1), EC 2.7.1.20, 2.7.1.74
   Adenosine + ATP => ADP + AMP + H+  (cytosol)
   Genes: k141_56_170
   Rhea 20824, 20825; KEGG R00185; MetaNetX MNXR95456

10. ADPribose diphosphatase (ADPRDP), EC 3.6.1.13
   ADPribose + H2O => AMP + 2 H+ + Alpha-D-Ribose 5-phosphate  (cytosol)
   Genes: k141_33_134
   MetaNetX MNXR95480

11. Adenine phosphoribosyltransferase (ADPT), EC 2.4.2.7, 2.4.2.8
   Adenine + 5-Phospho-alpha-D-ribose 1-diphosphate => AMP + Diphosphate  (cytosol)
   Genes: k141_33_5 or k141_56_226
   Rhea 16609, 16610; KEGG R00190; MetaNetX MNXR95482

12. Ap4A synthetase (AP4AS), EC 2.7.7
   2 ATP + H+ => P1,P4-Bis(5'-adenosyl) tetraphosphate + Diphosphate  (cytosol)
   Genes: k141_56_204
   Rhea 34935, 34936; MetaNetX MNXR95858

13. Ap4A hydrolase (AP4AH), EC 3.6.1.41
   P1,P4-Bis(5'-adenosyl) tetraphosphate + H2O => 2 ADP + 2 H+  (cytosol)
   Rhea 24252, 24253; KEGG R00125; MetaNetX MNXR95856

14. ATP amine hydrolysis (spontaneous) (ATPHs), EC 3.5.4.17, 3.5.4.18
   ATP + H2O + H+ => ITP + Ammonium  (cytosol)
   Genes: none (spontaneous)
   Rhea 13037, 13038; KEGG R00088; MetaNetX MNXR96130

15. Adentylate kinase (ITP) (ADK4)
   AMP + ITP <=> ADP + IDP  (cytosol)
   Genes: k141_56_170
   Rhea 29867, 29868; MetaNetX MNXR95453

16. Nucleoside triphosphate pyrophosphorylase (itp) (NTPP9), EC 3.6.1.-, 3.6.1.8, 3.6.1.9
   H2O + ITP => H+ + IMP + Diphosphate  (cytosol)
   Genes: k141_56_59
   Rhea 29399, 29400; KEGG R00720; MetaNetX MNXR102056

17. Cytidylate kinase (CMP) (CYTK1), EC 2.7.4.14, 2.7.4.25
   ATP + CMP <=> ADP + CDP  (cytosol)
   Genes: k141_54_14
   Rhea 11600, 11601; KEGG R00512; MetaNetX MNXR97047

18. Nucleoside-diphosphate kinase (ATP:CDP) (NDPK3), EC 2.7.4.6
   ATP + CDP <=> ADP + CTP  (cytosol)
   Genes: k141_56_170
   Rhea 25237, 25238; KEGG R00570; MetaNetX MNXR101936

19. Nucleoside-triphosphatase (CTP) (NTP5), EC 3.6.1.15, 3.6.1.5
   CTP + H2O => CDP + H+ + Phosphate  (cytosol)
   Genes: k141_56_58
   Rhea 29387, 29388; KEGG R00569; MetaNetX MNXR102045

20. Pyruvate kinase(4) (PYK4), EC 2.7.1.40
   CDP + H+ + Phosphoenolpyruvate => CTP + Pyruvate  (cytosol)
   Genes: k141_33_138
   KEGG R00572; MetaNetX MNXR103373

21. Nucleoside triphosphate pyrophosphorylase (ctp) (NTPP4), EC 3.6.1.65, 3.6.1.8, 3.6.1.9
   CTP + H2O => CMP + H+ + Diphosphate  (cytosol)
   Genes: k141_16_9
   Rhea 27762, 27763; KEGG R00515; MetaNetX MNXR102053

22. Ribonucleoside triphosphate reductase  CTP (RNTR3), EC 1.17.4.2
   CTP + Reduced thioredoxin => DCTP + H2O + Oxidized thioredoxin  (cytosol)
   Genes: k141_16_21 or k141_8_13 or (k141_16_21 and k141_16_22)
   KEGG R02022; MetaNetX MNXR104076

23. DCTP deaminase (DCTPD), EC 3.5.4.13
   DCTP + H2O + H+ => DUTP + Ammonium  (cytosol)
   Genes: k141_46_14 or k141_56_236
   Rhea 22680, 22681; KEGG R02325; MetaNetX MNXR97201

24. DUTP diphosphatase (DUTPDP), EC 3.6.1.-, 3.6.1.23, 3.6.1.9
   DUTP + H2O => DUMP + H+ + Diphosphate  (cytosol)
   Genes: k141_35_118 or k141_35_204 or k141_56_59
   Rhea 10248, 10249; KEGG R02100; MetaNetX MNXR97822

25. 5'-nucleotidase (dUMP) (NTD1), EC 3.1.3.5, 3.1.3.89
   DUMP + H2O => Deoxyuridine + Phosphate  (cytosol)
   Genes: k141_57_15
   Rhea 29355, 29356; KEGG R02102; MetaNetX MNXR102028

26. Deoxyuridine kinase (ATP:Deoxyuridine) (DURIK1), EC 2.7.1.145, 2.7.1.21
   ATP + Deoxyuridine => ADP + DUMP + H+  (cytosol)
   Rhea 28206, 28207; KEGG R02099; MetaNetX MNXR97817

27. Thymidylate synthase (TMDS), EC 2.1.1.45
   DUMP + 5,10-Methylenetetrahydrofolate => 7,8-Dihydrofolate + DTMP  (cytosol)
   Genes: k141_56_216
   Rhea 12104, 12105; KEGG R02101; MetaNetX MNXR104889

28. DTMP kinase (DTMPK), EC 2.7.4.12, 2.7.4.13, 2.7.4.9
   ATP + DTMP <=> ADP + DTDP  (cytosol)
   Genes: k141_20_10
   Rhea 13517, 13518; KEGG R02094; MetaNetX MNXR97804

29. Nucleoside-diphosphate kinase (ATP:dTDP) (NDPK4), EC 2.7.4.6
   ATP + DTDP <=> ADP + DTTP  (cytosol)
   Genes: k141_56_170
   Rhea 27682, 27683; KEGG R02093; MetaNetX MNXR101937

30. Nucleoside triphosphate pyrophosphorylase (dttp) (NTPP7), EC 3.6.1.19, 3.6.1.9
   DTTP + H2O => DTMP + H+ + Diphosphate  (cytosol)
   Genes: k141_35_118
   Rhea 28534, 28535; KEGG R11323; MetaNetX MNXR97809

31. 5'-nucleotidase (dTMP) (NTD5), EC 3.1.3.35, 3.1.3.5, 3.1.3.89
   DTMP + H2O => Phosphate + Thymidine  (cytosol)
   Genes: k141_57_15
   Rhea 11080, 11081; KEGG R01569; MetaNetX MNXR102035

32. Thymidine kinase (ATP:thymidine) (TMDK1), EC 2.7.1.145, 2.7.1.21
   ATP + Thymidine => ADP + DTMP + H+  (cytosol)
   Genes: k141_20_10
   Rhea 19129, 19130; KEGG R01567; MetaNetX MNXR104885

33. Thymidine phosphorylase (TMDPP), EC 2.4.2.2, 2.4.2.4
   Phosphate + Thymidine <=> 2-Deoxy-D-ribose 1-phosphate + Thymine  (cytosol)
   Rhea 16037, 16038; KEGG R01570; MetaNetX MNXR104887

34. Purine-nucleoside phosphorylase (Deoxyinosine) (PUNP6), EC 2.4.2.1, 2.4.2.4
   Deoxyinosine + Phosphate <=> 2-Deoxy-D-ribose 1-phosphate + Hypoxanthine  (cytosol)
   Rhea 27750, 27751; KEGG R02748; MetaNetX MNXR103348

35. Hypoxanthine phosphoribosyltransferase (Hypoxanthine) (HXPRT), EC 2.4.2.8
   Hypoxanthine + 5-Phospho-alpha-D-ribose 1-diphosphate => IMP + Diphosphate  (cytosol)
   Genes: k141_56_226
   Rhea 17973, 17974; KEGG R01132; MetaNetX MNXR100752

36. Purine-nucleoside phosphorylase (Inosine) (PUNP5), EC 2.4.2.1, 2.4.2.15
   Inosine + Phosphate <=> Hypoxanthine + Alpha-D-Ribose 1-phosphate  (cytosol)
   Rhea 27646, 27647; KEGG R01863; MetaNetX MNXR103347

37. Purine-nucleoside phosphorylase (Xanthosine) (PUNP7), EC 2.4.2.-, 2.4.2.1
   Phosphate + Xanthosine <=> Alpha-D-Ribose 1-phosphate + Xanthine  (cytosol)
   Rhea 27638, 27639; KEGG R02297; MetaNetX MNXR103349

38. Xanthine phosphoribosyltransferase (XPPT), EC 2.4.2.22, 2.4.2.8
   5-Phospho-alpha-D-ribose 1-diphosphate + Xanthine => Diphosphate + Xanthosine 5'-phosphate  (cytosol)
   Genes: k141_33_123 or k141_56_226
   Rhea 10800, 10801; KEGG R02142; MetaNetX MNXR105243

39. RE2954 (PYK6)
   DTDP + H+ + Phosphoenolpyruvate => DTTP + Pyruvate  (cytosol)
   Genes: k141_33_138

40. Uridylate kinase (dUMP) (URIDK2r), EC 2.7.4.13, 2.7.4.4, 2.7.4.9
   ATP + DUMP <=> ADP + DUDP  (cytosol)
   Genes: k141_20_10 or k141_33_29 or k141_54_14
   Rhea 30655, 30656; KEGG R02098; MetaNetX MNXR105160

41. Nucleoside-diphosphate kinase (ATP:dUDP) (NDPK6), EC 2.7.4.6
   ATP + DUDP <=> ADP + DUTP  (cytosol)
   Genes: k141_56_170
   Rhea 28582, 28583; KEGG R02331; MetaNetX MNXR101938

42. Nucleoside-diphosphate kinase (ATP:dCDP) (NDPK7), EC 2.7.4.6
   ATP + DCDP <=> ADP + DCTP  (cytosol)
   Genes: k141_56_170
   Rhea 27678, 27679; KEGG R02326; MetaNetX MNXR101939

43. Nucleoside triphosphate pyrophosphorylase (dctp) (NTPP3), EC 3.6.1.12, 3.6.1.65, 3.6.1.9
   DCTP + H2O => DCMP + H+ + Diphosphate  (cytosol)
   Genes: k141_16_9 or k141_35_118
   Rhea 22636, 22637; KEGG R01668; MetaNetX MNXR97203

44. Cytidylate kinase (dCMP) (CYTK2), EC 2.7.4.13, 2.7.4.14, 2.7.4.25
   ATP + DCMP <=> ADP + DCDP  (cytosol)
   Genes: k141_54_14
   Rhea 25094, 25095; KEGG R01665; MetaNetX MNXR97053

45. Ribonucleoside-triphosphate reductase (CTP) (flavodoxin) (RNTR3c)
   CTP + Flavodoxin (reduced) - obsolete => DCTP + Flavodoxin (oxidized) - obsolete + H2O  (cytosol)
   Genes: k141_16_21 or (k141_16_21 and k141_16_22)
   MetaNetX MNXR104077

46. Ribonucleoside-diphosphate reductase (CDP) (RNDR3), EC 1.17.4.1
   CDP + Reduced thioredoxin => DCDP + H2O + Oxidized thioredoxin  (cytosol)
   Genes: k141_8_13
   KEGG R02024; MetaNetX MNXR104064

47. Deoxyadenylate kinase (DADK), EC 2.7.4.11, 2.7.4.13, 2.7.4.3
   ATP + DAMP <=> ADP + DADP  (cytosol)
   Genes: k141_56_170
   Rhea 23100, 23101; KEGG R01547; MetaNetX MNXR96117

48. Nucleoside-diphosphate kinase (ATP:dADP) (NDPK8), EC 2.7.4.6
   ATP + DADP <=> ADP + DATP  (cytosol)
   Genes: k141_56_170
   Rhea 27674, 27675; KEGG R01137; MetaNetX MNXR101940

49. DATP amine hydrolysis (spontaneous) (DATPHs)
   DATP + H2O + H+ => DITP(4-) + Ammonium  (cytosol)
   Genes: none (spontaneous)
   MetaNetX MNXR97174

50. Nucleoside triphosphate pyrophosphorylase (ditp) (NTPP10), EC 3.6.1.-, 3.6.1.66
   DITP(4-) + H2O => DIMP C10H12N4O7P + H+ + Diphosphate  (cytosol)
   Genes: k141_56_59
   Rhea 28342, 28343; KEGG R03531; MetaNetX MNXR102050

51. 5'-nucleotidase (dIMP) (NTD12)
   DIMP C10H12N4O7P + H2O => Deoxyinosine + Phosphate  (cytosol)
   Rhea 29383, 29384; MetaNetX MNXR102031

52. Deoxycytidine deaminase (DCYTD), EC 3.5.4.5
   Deoxycytidine + H2O + H+ => Deoxyuridine + Ammonium  (cytosol)
   Genes: k141_56_236
   Rhea 13433, 13434; KEGG R02485; MetaNetX MNXR97207

53. Diguanylate cyclase (DGUNC)
   2 GTP => Cyclic diguanosine monophosphate + 2 Diphosphate  (cytosol)
   Genes: k141_33_150 or k141_47_99 or k141_56_106
   MetaNetX MNXR97353

54. Dihydrouracil dehydrogenase (NAD) (DURADx), EC 1.3.1.1
   5,6-dihydrouracil + Nicotinamide adenine dinucleotide <=> H+ + Nicotinamide adenine dinucleotide - reduced + Uracil  (cytosol)
   Genes: k141_58_65
   Rhea 20189, 20190; KEGG R00977; MetaNetX MNXR97816

55. Uracil phosphoribosyltransferase (UPPRT), EC 2.4.2.9
   5-Phospho-alpha-D-ribose 1-diphosphate + Uracil => Diphosphate + UMP  (cytosol)
   Genes: k141_58_161
   Rhea 13017, 13018; KEGG R00966; MetaNetX MNXR105142

56. 5'-nucleotidase (UMP) (NTD2), EC 3.1.3.5
   H2O + UMP => Phosphate + Uridine  (cytosol)
   Genes: k141_57_15
   Rhea 29359, 29360; KEGG R00963; MetaNetX MNXR102032

57. UMP kinase (UMPK), EC 2.7.4.14, 2.7.4.22, 2.7.4.4
   ATP + UMP <=> ADP + UDP  (cytosol)
   Genes: k141_33_29 or k141_54_14 or (k141_33_29 and k141_54_14)
   Rhea 24400, 24401; KEGG R00158; MetaNetX MNXR105118

58. GTP diphosphohydrolase (GTPH1), EC 3.6.1.5
   GTP + 2 H2O => GMP + 2 H+ + 2 Phosphate  (cytosol)
   Genes: k141_35_205
   MetaNetX MNXR100458

59. Guanylate kinase (GMP:ATP) (GK1), EC 2.7.4.8
   ATP + GMP <=> ADP + GDP  (cytosol)
   Genes: k141_57_10
   Rhea 20780, 20781; KEGG R00332; MetaNetX MNXR100144

60. GTP amine hydrolysis (spontaneous) (GTPHs)
   GTP + H2O + H+ => Ammonium + XTP  (cytosol)
   Genes: none (spontaneous)
   MetaNetX MNXR100459

61. Nucleoside triphosphate pyrophosphorylase (xtp) (NTPP11), EC 3.6.1.-, 3.6.1.66
   H2O + XTP => H+ + Diphosphate + Xanthosine 5'-phosphate  (cytosol)
   Genes: k141_56_59
   Rhea 28610, 28611; KEGG R02720; MetaNetX MNXR102051

62. Guanylate cyclase (GUACYC), EC 4.6.1.1, 4.6.1.2
   GTP => 3',5'-Cyclic GMP + Diphosphate  (cytosol)
   Genes: k141_35_172 or k141_47_99
   Rhea 13665, 13666; KEGG R00434; MetaNetX MNXR100463

63. 3',5'-cyclic-nucleotide phosphodiesterase (PDE4), EC 3.1.4.17, 3.1.4.35
   3',5'-Cyclic GMP + H2O => GMP + H+  (cytosol)
   Genes: k141_47_99
   Rhea 16957, 16958; KEGG R01234; MetaNetX MNXR100078

64. Guanine deaminase (GUAD), EC 3.5.4.3
   Guanine + H2O + H+ => Ammonium + Xanthine  (cytosol)
   Genes: k141_46_10
   Rhea 14665, 14666; KEGG R01676; MetaNetX MNXR100464

65. Guanine phosphoribosyltransferase (GUAPRT), EC 2.4.2.22, 2.4.2.7, 2.4.2.8
   Guanine + 5-Phospho-alpha-D-ribose 1-diphosphate => GMP + Diphosphate  (cytosol)
   Genes: k141_33_5 or k141_56_226
   Rhea 25424, 25425; KEGG R01229; MetaNetX MNXR100409

66. Inosine hydrolase (INSH), EC 3.2.2.1, 3.2.2.2, 3.2.2.8
   H2O + Inosine => Hypoxanthine + D-Ribose  (cytosol)
   Genes: k141_35_22 or k141_47_23
   Rhea 16657, 16658; KEGG R01770; MetaNetX MNXR100844

67. Linear diguanylate phosphodiesterase (LDGUNPD)
   5-Phosphoguanylyl(3->5)guanosine + H2O => 2 GMP + H+  (cytosol)
   Genes: k141_47_99
   MetaNetX MNXR101036

68. Nucleoside-diphosphate kinase (ATP:GDP) (NDPK1), EC 2.7.4.6
   ATP + GDP <=> ADP + GTP  (cytosol)
   Genes: k141_56_170
   Rhea 27686, 27687; KEGG R00330; MetaNetX MNXR96119

69. Nucleoside-diphosphate kinase (ATP:UDP) (NDPK2), EC 2.7.4.6
   ATP + UDP <=> ADP + UTP  (cytosol)
   Genes: k141_56_170
   Rhea 25098, 25099; KEGG R00156; MetaNetX MNXR101935

70. Nucleoside triphosphate pyrophosphorylase (utp) (NTPP8), EC 3.6.1.8, 3.6.1.9
   H2O + UTP => H+ + Diphosphate + UMP  (cytosol)
   Genes: k141_56_59
   Rhea 29395, 29396; KEGG R00662; MetaNetX MNXR102055

71. Ribonucleoside triphosphate reductase  UTP (RNTR4), EC 1.17.4.2
   Reduced thioredoxin + UTP => DUTP + H2O + Oxidized thioredoxin  (cytosol)
   Genes: k141_16_21 or k141_8_13 or (k141_16_21 and k141_16_22)
   KEGG R02023; MetaNetX MNXR104079

72. Ribonucleoside-triphosphate reductase (UTP) (flavodoxin) (RNTR4c)
   Flavodoxin (reduced) - obsolete + UTP => DUTP + Flavodoxin (oxidized) - obsolete + H2O  (cytosol)
   Genes: k141_16_21 or (k141_16_21 and k141_16_22)
   MetaNetX MNXR104080

73. Nicotinate-nucleotide adenylyltransferase (NNATr), EC 2.7.7.1, 2.7.7.18
   ATP + H+ + Nicotinate D-ribonucleotide <=> Deamino-NAD+ + Diphosphate  (cytosol)
   Genes: k141_28_165
   Rhea 22860, 22861; KEGG R03005; MetaNetX MNXR101978

74. 5'-nucleotidase (UMP) (NTD2pp), EC 3.1.3.5
   H2O + UMP => Phosphate + Uridine  (periplasm)
   Genes: k141_50_39
   Rhea 29359, 29360; KEGG R00963; MetaNetX MNXR102032

75. 5'-nucleotidase (CMP) (NTD4pp), EC 3.1.3.5, 3.1.3.91
   CMP + H2O => Cytidine + Phosphate  (periplasm)
   Genes: k141_50_39
   Rhea 29367, 29368; KEGG R00511; MetaNetX MNXR102034

76. 5'-nucleotidase (AMP) (NTD7pp), EC 3.1.3.5
   AMP + H2O => Adenosine + Phosphate  (periplasm)
   Genes: k141_50_39
   Rhea 29375, 29376; KEGG R00183; MetaNetX MNXR102037

77. 5'-nucleotidase (GMP) (NTD9pp), EC 3.1.3.5
   GMP + H2O => Guanosine + Phosphate  (periplasm)
   Genes: k141_50_39
   Rhea 27714, 27715; KEGG R01227; MetaNetX MNXR100381

78. Nucleoside-triphosphatase (GTP) (NTP3), EC 3.6.1.15, 3.6.1.5, 3.6.5.1, 3.6.5.2, 3.6.5.3, 3.6.5.4, 3.6.5.5, 3.6.5.6
   GTP + H2O => GDP + H+ + Phosphate  (cytosol)
   Genes: k141_35_91 or k141_56_182 or k141_57_3 or (k141_57_3 and k141_57_4)
   Rhea 19669, 19670; KEGG R00335; MetaNetX MNXR102043

79. Nucleoside triphosphate pyrophosphorylase (gtp) (NTPP2), EC 3.6.1.-, 3.6.1.8, 3.6.1.9
   GTP + H2O => GMP + H+ + Diphosphate  (cytosol)
   Genes: k141_16_9 or k141_56_59
   Rhea 29391, 29392; KEGG R00426; MetaNetX MNXR102052

80. Nucleoside triphosphate tripolyhydrolase (NTPTP2)
   GTP + H2O => Guanosine + Inorganic triphosphate  (cytosol)
   Genes: k141_56_324
   Rhea 30559, 30560; MetaNetX MNXR102058

81. Guanosine kinase (GSNK), EC 2.7.1.73
   ATP + Guanosine => ADP + GMP + H+  (cytosol)
   Rhea 27710, 27711; KEGG R01228; MetaNetX MNXR100432

82. Pyruvate kinase(2) (PYK2), EC 2.7.1.40
   H+ + Phosphoenolpyruvate + UDP => Pyruvate + UTP  (cytosol)
   Genes: k141_33_138
   KEGG R00659; MetaNetX MNXR103372

83. Pyruvate kinase(3) (PYK3), EC 2.7.1.40
   GDP + H+ + Phosphoenolpyruvate => GTP + Pyruvate  (cytosol)
   Genes: k141_33_138
   Rhea 30295, 30296; KEGG R00430; MetaNetX MNXR100460

84. Ribonucleoside-diphosphate reductase (ADP) (RNDR1), EC 1.17.4.1
   ADP + Reduced thioredoxin => DADP + H2O + Oxidized thioredoxin  (cytosol)
   Genes: k141_8_13
   KEGG R02017; MetaNetX MNXR104060

85. Ribonucleoside-diphosphate reductase (GDP) (RNDR2), EC 1.17.4.1
   GDP + Reduced thioredoxin => DGDP + H2O + Oxidized thioredoxin  (cytosol)
   Genes: k141_8_13
   KEGG R02019; MetaNetX MNXR104062

86. Deoxyguanylate kinase (dGMP:ATP) (DGK1), EC 2.7.4.12, 2.7.4.13, 2.7.4.8
   ATP + DGMP <=> ADP + DGDP  (cytosol)
   Genes: k141_57_10
   Rhea 12697, 12698; KEGG R02090; MetaNetX MNXR97320

87. Nucleoside-diphosphate kinase (ATP:dGDP) (NDPK5), EC 2.7.4.6
   ATP + DGDP <=> ADP + DGTP  (cytosol)
   Genes: k141_56_170
   Rhea 27690, 27691; KEGG R01857; MetaNetX MNXR96118

88. Nucleoside triphosphate pyrophosphorylase (dgtp) (NTPP1), EC 3.6.1.-, 3.6.1.19, 3.6.1.9
   DGTP + H2O => DGMP + H+ + Diphosphate  (cytosol)
   Genes: k141_16_9 or k141_56_59
   Rhea 28362, 28363; KEGG R01855; MetaNetX MNXR102049

89. Nucleoside triphosphate tripolyhydrolase (NTPTP1), EC 3.1.5.1
   DGTP + H2O => Deoxyguanosine + Inorganic triphosphate  (cytosol)
   Genes: k141_56_324
   Rhea 15193, 15194; KEGG R01856; MetaNetX MNXR102057

90. Ribonucleoside-diphosphate reductase (UDP) (RNDR4), EC 1.17.4.1
   Reduced thioredoxin + UDP => DUDP + H2O + Oxidized thioredoxin  (cytosol)
   Genes: k141_8_13
   KEGG R02018; MetaNetX MNXR104066

91. Ribonucleoside triphosphate reductase  ATP (RNTR1), EC 1.17.4.2
   ATP + Reduced thioredoxin => DATP + H2O + Oxidized thioredoxin  (cytosol)
   Genes: k141_16_21 or k141_8_13 or (k141_16_21 and k141_16_22)
   KEGG R02014; MetaNetX MNXR104070

92. Ribonucleoside-triphosphate reductase (ATP) (flavodoxin) (RNTR1c)
   ATP + Flavodoxin (reduced) - obsolete => DATP + Flavodoxin (oxidized) - obsolete + H2O  (cytosol)
   Genes: k141_16_21 or (k141_16_21 and k141_16_22)
   MetaNetX MNXR104071

93. Ribonucleoside triphosphate reductase  GTP (RNTR2), EC 1.17.4.2
   GTP + Reduced thioredoxin => DGTP + H2O + Oxidized thioredoxin  (cytosol)
   Genes: k141_16_21 or k141_8_13 or (k141_16_21 and k141_16_22)
   KEGG R02020; MetaNetX MNXR104073

94. Ribonucleoside-triphosphate reductase (GTP) (flavodoxin) (RNTR2c)
   Flavodoxin (reduced) - obsolete + GTP => DGTP + Flavodoxin (oxidized) - obsolete + H2O  (cytosol)
   Genes: k141_16_21 or (k141_16_21 and k141_16_22)
   MetaNetX MNXR104074

95. Xanthosine hydrolase (XTSNH), EC 3.2.2.1
   H2O + Xanthosine => D-Ribose + Xanthine  (cytosol)
   Genes: k141_35_22
   Rhea 27994, 27995; KEGG R02143; MetaNetX MNXR105245

Genes: k141_50_39, k141_56_170, k141_57_10, k141_35_170, k141_33_134, k141_33_5, k141_56_226, k141_56_204, k141_54_14, k141_46_14, k141_56_236, k141_33_150, k141_47_99, k141_56_106, k141_20_10, k141_58_65, k141_35_118, k141_35_204, k141_56_59, k141_35_205, k141_35_172, k141_46_10, k141_35_22, k141_47_23, k141_28_165, k141_57_15, k141_35_91, k141_56_182, k141_57_3, k141_57_4, k141_56_58, k141_16_9, k141_56_324, k141_33_138, k141_8_13, k141_16_21, k141_16_22, k141_56_216, k141_33_29, k141_58_161, k141_33_123